One subsystem of 2016_03_22_sbml_test (marichards/methanococcus), a genome-scale metabolic model of an organism or community that the file does not name: 4 reactions and 5 genes.

reaction | equation | compartment | EC | gene rule | PMID
dihydrolipoylprotein:NAD+ oxidoreductase | NAD + Dihydrolipolprotein ⇌ H+ + NADH + Lipoylprotein | cytosol | 1.8.1.4 | kb|g.575.peg.1332 | -
3-Phosphoserine:2-oxoglutarate aminotransferase | 3-Phosphonooxypyruvate + L-Glutamate → 2-Oxoglutarate + phosphoserine | cytosol | 2.6.1.52 | kb|g.575.peg.391 | -
L-O-Phosphoserine phosphohydrolase | H2O + phosphoserine → H+ + Phosphate + L-Serine | cytosol | 3.1.3.3 | kb|g.575.peg.542 or kb|g.575.peg.541 | -
Succinyl-CoA:glycine C-succinyl-transferase(decarboxylating) | CoA + L-2-Amino-acetoacetate → Acetyl-CoA + Glycine | cytosol | 2.3.1.29, 2.3.1.37 | kb|g.575.peg.1574 | -

Subsystem: Glycine and Serine Utilization